1952454.0 (lanl/friendlyNets): Peptidoglycan biosynthesis
Organism: Prevotellaceae bacterium UBA1633
6 reactions and 5 genes.
The model file names no subsystems; reactions are grouped by the subsystem or pathway that their identifiers have in BiGG, VMH, KEGG or MetaCyc, so a group may be only a fragment of its pathway.

1. UDP-N-acetylmuramoyl-L-alanyl-D-glutamyl-L-lysine:alanyl-D-alanine (rxn03141_c0), EC 6.3.2.10
   Ala-Ala + UDP-N-acetylmuramoyl-L-alanyl-gamma-D-glutamyl-L-lysine + ATP => ADP + Phosphate + H+ + UDPMurAc(oyl-L-Ala-D-gamma-Glu-L-Lys-D-Ala-D-Ala)  (cytosol)
   Genes: MCI7776534.1 or MCI7777766.1

2. UDPMurAc(oyl-L-Ala-D-gamma-Glu-L-Lys-D-Ala-D-Ala):undecaprenyl-phosphate phospho-N-acetylmuramoyl-pentapeptide-transferase (rxn03903_c0), EC 2.7.8.13
   Undecaprenylphosphate + UDPMurAc(oyl-L-Ala-D-gamma-Glu-L-Lys-D-Ala-D-Ala) <=> MurAc(oyl-L-Ala-D-gamma-Glu-L-Lys-D-Ala-D-Ala)-diphospho- undecaprenol + UMP  (cytosol)
   Genes: MCI7777211.1

3. UDP-N-acetylmuramoyl-L-alanyl-gamma-D-glutamyl-meso-2,6-diaminopimeloyl-D-alanyl-D-alanine:undecaprenyl-phosphate phospho-N-acetylmuramoyl-pentapeptide-transferase (rxn03904_c0), EC 2.7.8.13
   UDP-N-acetylmuramoyl-L-alanyl-D-glutamyl-6-carboxy-L-lysyl-D-alanyl- D-alanine + Undecaprenylphosphate <=> UMP + Undecaprenyl-diphospho-N-acetylmuramoyl-L-alanyl-D-glutamyl-meso-2-6-diaminopimeloyl-D-alanyl-D-alanine  (cytosol)
   Genes: MCI7777211.1

4. UDP-N-acetyl-D-glucosamine:undecaprenyl-diphospho-N-acetylmuramoyl-L-alanyl-gamma-D-glutamyl-meso-2,6-diaminopimeloyl-D-alanyl-D-alanine 4-beta-N-acetylglucosaminlytransferase (rxn03408_c0), EC 2.4.1.227
   UDP-N-acetylglucosamine + Undecaprenyl-diphospho-N-acetylmuramoyl-L-alanyl-D-glutamyl-meso-2-6-diaminopimeloyl-D-alanyl-D-alanine <=> UDP + Undecaprenyl-diphospho-N-acetylmuramoyl--N-acetylglucosamine-L-ala-D-glu-meso-2-6-diaminopimeloyl-D-ala-D-ala  (cytosol)
   Genes: MCI7777208.1

5. UDP-N-acetyl-D-glucosamine:N-acetyl-alpha-D-muramyl(oyl-L-Ala-gamma-D-Glu-L-Lys-D-Ala-D-Ala)-diphosphoundecaprenol 4-beta-N-acetylglucosaminlytransferase (rxn03933_c0), EC 2.4.1.227
   UDP-N-acetylglucosamine + MurAc(oyl-L-Ala-D-gamma-Glu-L-Lys-D-Ala-D-Ala)-diphospho- undecaprenol <=> Undecaprenyl-diphospho-N-acetylmuramoyl-(N-acetylglucosamine)-L-alanyl-gamma-D-glutamyl-L-lysyl-D-alanyl-D-alanine + UDP  (cytosol)
   Genes: MCI7777208.1

6. Undecaprenyl-diphosphate phosphohydrolase (rxn03901_c0), EC 3.6.1.27
   H2O + Bactoprenyl diphosphate => Phosphate + 2 H+ + Undecaprenylphosphate  (cytosol)
   Genes: MCI7777323.1

Genes: MCI7777208.1, MCI7777211.1, MCI7776534.1, MCI7777766.1, MCI7777323.1